Carbon fixation in photosynthetic organisms in Gardnerella vaginalis
Subsystem of 2702.509 (emmamglass/bacterialvaginosis_interactions), a genome-scale metabolic model of Gardnerella vaginalis. It holds 3 reactions and 3 genes.
The model file names no subsystems; reactions are grouped by the subsystem or pathway that their identifiers have in BiGG, VMH, KEGG or MetaCyc, so a group may be only a fragment of its pathway.
The model names genes by KEGG entries, such as gva:HMPREF0424_0902. These are probably homologs, not this organism's own genes.

1. Transketolase, Putative (rxn31366_c), EC 2.2.1.1
   D-fructose-6-phosphate + Glyceraldehyde3-phosphate ⇌ D-Xylulose5-phosphate + D-Erythrose4-phosphate  (cytosol)
   Genes: gva:HMPREF0424_0902

2. Sedoheptulose 1,7-Bisphosphate D-Glyceraldehyde-3-Phosphate-Lyase (rxn31868_c), EC 4.1.2.-, 4.1.2.13
   Glycerone-phosphate + D-Erythrose4-phosphate ⇌ Sedoheptulose 1,7-bisphosphate  (cytosol)
   Genes: gva:HMPREF0424_0114

3. D-fructose-6-phosphate D-erythrose-4-phosphate-lyase (adding phosphate, acetyl-phosphate-forming) (rxn15060_c), EC 4.1.2.22
   6-O-phosphonato-beta-D-fructofuranose + Phosphate → H2O + Acetylphosphate + D-Erythrose4-phosphate  (cytosol)
   Genes: gvg:HMPREF0421_20576

Genes: gva:HMPREF0424_0902, gva:HMPREF0424_0114, gvg:HMPREF0421_20576